AAA027E14_SEED_model (celawson87/reverseEcology): Valine, leucine and isoleucine degradation
Organism: an organism or community that the file does not name
8 reactions and 10 genes.
The model file names no subsystems; reactions are grouped by the subsystem or pathway that their identifiers have in BiGG, VMH, KEGG or MetaCyc, so a group may be only a fragment of its pathway.

1. (S)-3-Hydroxyisobutyryl-CoA hydro-lyase (rxn02949_c0), EC 4.2.1.17
   Methacrylyl-CoA + H2O <=> (S)-3-Hydroxyisobutyryl-CoA  (cytosol_0)
   Genes: AAA027E14_CDS_227 or AAA027E14_CDS_133 or AAA027E14_CDS_507 or AAA027E14_CDS_305 or AAA027E14_CDS_249

2. 3-methylbutanoyl-CoA:enzyme N6-(dihydrolipoyl)lysine (rxn06586_c0), EC 2.3.1.168
   Isovaleryl-CoA + Dihydrolipoamide <=> S-(3-Methylbutanoyl)-dihydrolipoamide-E + CoA  (cytosol_0)
   Genes: AAA027E14_CDS_426

3. Propanoyl-CoA:acetyl-CoA C-acyltransferase (rxn00676_c0), EC 2.3.1.16
   Propionyl-CoA + Acetyl-CoA <=> 2-Methylacetoacetyl-CoA + CoA  (cytosol_0)
   Genes: AAA027E14_CDS_729

4. 2 Methyl 3 oxopropanoyl CoA CoA carbonylmutase (rxn00602_c0), EC 5.4.99.2
   L-methylmalonyl-CoA <=> Succinyl-CoA  (cytosol_0)
   Genes: AAA027E14_CDS_603 or AAA027E14_CDS_221

5. (S)-2-methylbutanoyl-CoA:enzyme N6-(dihydrolipoyl)lysine (rxn06335_c0), EC 2.3.1.168
   Dihydrolipoamide + 2-Methylbutyryl-CoA <=> CoA + S-(2-Methylbutanoyl)-dihydrolipoamide-E  (cytosol_0)
   Genes: AAA027E14_CDS_426

6. (2S,3S)-3-Hydroxy-2-methylbutanoyl-CoA hydro-liase (rxn02934_c0), EC 4.2.1.17
   2-methyl-3-hydroxy-butyryl-CoA <=> H2O + Tiglyl-CoA  (cytosol_0)
   Genes: AAA027E14_CDS_227 or AAA027E14_CDS_133 or AAA027E14_CDS_507 or AAA027E14_CDS_305 or AAA027E14_CDS_249

7. 2-methylpropanoyl-CoA:enzyme N6-(dihydrolipoyl)lysine (rxn01925_c0), EC 2.3.1.168
   Dihydrolipoamide + Isobutyryl-CoA <=> CoA + S-(2-Methylpropionyl)-dihydrolipoamide  (cytosol_0)
   Genes: AAA027E14_CDS_426

8. 2 Methyl 3 oxopropanoyl CoA 2 epimerase (rxn01996_c0), EC 5.1.99.1
   L-methylmalonyl-CoA <=> D-methylmalonyl-CoA  (cytosol_0)
   Genes: AAA027E14_CDS_727

Genes: AAA027E14_CDS_227, AAA027E14_CDS_133, AAA027E14_CDS_507, AAA027E14_CDS_305, AAA027E14_CDS_249, AAA027E14_CDS_426, AAA027E14_CDS_729, AAA027E14_CDS_603, AAA027E14_CDS_221, AAA027E14_CDS_727